One subsystem of Gut microbiome atlas model msp_0178, a genome-scale metabolic model of Ruminococcus sp. A254.MGS-254 & CAG:254 (metagenomic species pangenome msp_0178): 3 reactions.
The model file names no subsystems; reactions are grouped by the subsystem or pathway that their identifiers have in BiGG, VMH, KEGG or MetaCyc, so a group may be only a fragment of its pathway.

1. L-Alanine racemase, EC 5.1.1.1
   L-Alanine <-> D-Alanine  (cytosol)

2. D-AlanineD-Alanine ligase (ADP-forming), EC 6.3.2.4
   ATP + 2 D-Alanine -> ADP + Phosphate + H+ + Ala-Ala  (cytosol)

3. D-Alanine:poly(ribitol phosphate) ligase (AMP-forming), EC 6.1.1.13
   ATP + D-Alanine + (Ribitol phosphate)n <-> PPi + AMP + O-D-Alanyl-poly(ribitol phosphate)  (cytosol)

Subsystem: D-Alanine metabolism